Folate biosynthesis in Lacticaseibacillus paracasei subsp. paracasei Lpp125
Subsystem of Lactobacillus paracasei subsp. paracasei Lpp125 (Tjmoutinho/Lactobacillus), a genome-scale metabolic model of Lacticaseibacillus paracasei subsp. paracasei Lpp125. It holds 4 reactions and 2 genes.
The model file names no subsystems; reactions are grouped by the subsystem or pathway that their identifiers have in BiGG, VMH, KEGG or MetaCyc, so a group may be only a fragment of its pathway.

reaction | equation | compartment | EC | gene rule | PMID
rxn01313_c: 5,6,7,8-tetrahydrobiopterin:NAD+ oxidoreductase | NADH + H+ + Dihydrobiopterin <-> NAD + Tetrahydrobiopterin | cytosol | 1.5.1.34, 1.6.99.7 | 1256216_._3_._peg_._3014 | -
rxn01314_c: 5,6,7,8-tetrahydrobiopterin:NADP+ oxidoreductase | NADPH + H+ + Dihydrobiopterin <-> NADP + Tetrahydrobiopterin | cytosol | 1.5.1.34 | 1256216_._3_._peg_._3014 | -
rxn01603_c: 7,8-dihydropteroate:L-glutamate ligase (ADP-forming) | ATP + L-Glutamate + Dihydropteroate -> ADP + Phosphate + H+ + Dihydrofolate | cytosol | 6.3.2.12, 6.3.2.17 | 1256216_._3_._peg_._1621 and 1256216_._3_._peg_._1621 | -
rxn00689_c: Tetrahydrofolate:L-glutamate gamma-ligase (ADP-forming) | ATP + L-Glutamate + Tetrahydrofolate -> ADP + Phosphate + H+ + THF-L-glutamate | cytosol | 6.3.2.17 | 1256216_._3_._peg_._1621 and 1256216_._3_._peg_._1621 | -